One subsystem of Path2Models BMID000000142715, a genome-scale metabolic model of Desulfitobacterium dehalogenans (strain ATCC 51507 / DSM 9161 / JW/IU-DC1): 2 reactions and 2 genes.
The model assigns no subsystems; reactions are grouped by the KEGG pathway of their KEGG reaction, so a group may be only a fragment of its pathway. Arrows are two-way because the pipeline did not curate directions.

reaction | equation | compartment | EC | gene rule | PMID
L-Phenylalanine:2-oxoglutarate aminotransferase | 2-oxoglutarate + L-phenylalanine <-> keto-phenylpyruvate + L-glutamate | intracellular | 2.6.1.1, 2.6.1.24, 2.6.1.42, 2.6.1.5, 2.6.1.57, 2.6.1.58, 2.6.1.60, 2.6.1.7, 2.6.1.9 | Desde_1394 or Desde_1844 | -
L-phenylalanine:pyruvate aminotransferase | pyruvate + L-phenylalanine <-> keto-phenylpyruvate + L-alanine zwitterion | intracellular | 2.6.1.58 | Desde_1394 or Desde_1844 | -

Subsystem: Tropane, piperidine and pyridine alkaloid biosynthesis